EMBL GEMs Prevotella micans DSM 21469 JCM 16134: Nucleotide Metabolism
Organism: Prevotella micans DSM 21469 JCM 16134
3 reactions and 3 genes.
The model file names no subsystems; reactions are grouped by the subsystem or pathway that their identifiers have in BiGG, VMH, KEGG or MetaCyc, so a group may be only a fragment of its pathway.

1. Adenylate kinase (Inorganic triphosphate), EC 2.7.4.3
   AMP + Inorganic triphosphate <-> ADP + Diphosphate  (cytosol)
   Genes: WP_006951458.1

2. CMP deaminase, EC 3.5.4.12
   CMP + H+ + H2O -> Ammonium + UMP  (cytosol)
   Genes: WP_006953649.1

3. CTP synthase  NH3, EC 6.3.4.2
   ATP + Ammonium + UTP -> ADP + CTP + 2 H+ + Phosphate  (cytosol)
   Genes: WP_006952364.1

Genes: WP_006951458.1, WP_006953649.1, WP_006952364.1